888828.3 (emmamglass/ProbioticsAndWomensHealth): Benzoate degradation
Organism: Haemophilus parainfluenzae ATCC 33392
5 reactions and 4 genes.
The model file names no subsystems; reactions are grouped by the subsystem or pathway that their identifiers have in BiGG, VMH, KEGG or MetaCyc, so a group may be only a fragment of its pathway.
The model names genes by KEGG entries, such as rhu:A3Q40_02919. These are probably homologs, not this organism's own genes.

1. 4-Hydroxy-4-Methyl-2-Oxoglutarate Pyruvate-Lyase (Pyruvate-Forming), EC 4.1.3.17
   Parapyruvate <=> 2 Pyruvate  (cytosol)
   Genes: rhu:A3Q40_02919

2. 4-Carboxy-4-Hydroxy-2-Oxoadipate Oxaloacetate-Lyase (Pyruvate-Forming), EC 4.1.3.17
   4-Carboxy-4-hydroxy-2-oxoadipate <=> Pyruvate + Oxaloacetate  (cytosol)
   Genes: rhu:A3Q40_02919

3. 4-oxalocrotonate tautomerase, EC 5.3.2.-, 5.3.2.6
   2-Hydroxymuconate <=> 4-Oxalocrotonate  (cytosol)
   Genes: chro:CXB49_03850

4. 4-Carboxymuconolactone carboxy-lyase, EC 4.1.1.44
   4-Carboxymuconolactone + H+ => CO2 + 3-oxoadipate-enol-lactone  (cytosol)
   Genes: dsf:UWK_01419

5. 4-Carboxymethylbut-3-en-4-olide enol-lactonohydrolase, EC 3.1.1.24
   3-oxoadipate-enol-lactone + H2O <=> 3-Oxoadipate + H+  (cytosol)
   Genes: thac:CSC3H3_10840